One subsystem of blankName (saracardoso/Metabolic_Models), a genome-scale metabolic model of Homo sapiens: 106 reactions and 109 genes.

- O2 + phenylalanine + tetrahydrobiopterin -> dihydrobiopterin + H2O + tyrosine in the cytosol. MAR03940 (EC 1.14.16.1), encoded by PAH. PMID 3298976, 4074362. Closed in the default model.
- O2 + tetrahydrobiopterin + tyrosine -> dihydrobiopterin + H2O + L-dopa in the cytosol. MAR06728 (EC 1.14.16.2), encoded by TH. Closed in the default model.
- L-dopa + SAM -> 3-O-methyldopa + H+ + SAH in the cytosol. MAR06730 (EC 2.1.1.6), encoded by COMT or LRRC51 or TOMT. PMID 12075857.
- H+ + L-dopa -> CO2 + dopamine in the cytosol. MAR06731 (EC 4.1.1.28), encoded by DDC.
- H2O + salsolinol <-> acetaldehyde + dopamine in the cytosol. MAR06734, no gene assigned. PMID 8891913, 10556560, 8891913, 10556560, 8891913, 10556560.
- 3-methoxytyramine + acetaldehyde -> H2O + N-methylsalsolinol in the cytosol. MAR06765, no gene assigned. PMID 8891913, 10556560, 8891913, 8891913, 10556560, 10556560. Closed in the default model.
- H2O + salsolinol-1-carboxylate <-> dopamine + pyruvate in the cytosol. MAR06738, no gene assigned. PMID 10556560, 10556560, 8891914, 8891914, 8891914, 10556560.
- ascorbate + dopamine + O2 -> dehydroascorbic acid + H2O + noradrenaline in the cytosol. MAR06741 (EC 1.14.17.1), encoded by DBH. Closed in the default model.
- 4,6,7-trihydroxy-1,2,3,4-tetrahydroisoquinoline + H2O <-> formaldehyde + noradrenaline in the cytosol. MAR06742, no gene assigned. PMID 8891913.
- noradrenaline + SAM -> adrenaline + H+ + SAH in the cytosol. MAR06743 (EC 2.1.1.28), encoded by PNMT. Closed in the default model.
- adrenaline + H2O + O2 -> 3,4-dihydroxymandelaldehyde + H2O2 + methylamine in the cytosol. MAR06745 (EC 1.4.3.4), encoded by MAOB or MAOA.
- 3,4-dihydroxymandelaldehyde + H2O + NAD+ -> 3,4-dihydroxymandelate + 2 H+ + NADH in the cytosol. MAR06753 (EC 1.2.1.5), encoded by ALDH3B1 or ALDH3A1 or ALDH3B2 or ALDH1A3. PMID 10424772, 11958479, 3466164.
- 3,4-dihydroxymandelate + SAM <-> H+ + SAH + vanillylmandelate in the cytosol. MAR06755 (EC 2.1.1.6), encoded by COMT or LRRC51 or TOMT.
- 3,4-dihydroxymandelaldehyde + H2O + NADP+ -> 3,4-dihydroxymandelate + 2 H+ + NADPH in the cytosol. MAR06754 (EC 1.2.1.5), encoded by ALDH3B1 or ALDH3A1 or ALDH3B2 or ALDH1A3. PMID 11790142, 12604221. Closed in the default model.
- 3,4-dihydroxymandelaldehyde + H+ + NADH <-> 3,4-dihydroxyphenylethyleneglycol + NAD+ in the cytosol. MAR06756 (EC 1.1.1.1), encoded by ADHFE1 or ADH6 or ADH1A or ADH7 or ADH1B or ADH5 or ADH4 or ADH1C.
- adrenaline + SAM -> H+ + L-metanephrine + SAH in the cytosol. MAR06746 (EC 2.1.1.6), encoded by COMT or LRRC51 or TOMT.
- H2O + L-metanephrine + O2 -> 3-methoxy-4-hydroxyphenylglycolaldehyde + H2O2 + methylamine in the cytosol. MAR06747 (EC 1.4.3.4), encoded by MAOB or MAOA. Closed in the default model.
- 3-methoxy-4-hydroxyphenylglycolaldehyde + H2O + NAD+ -> 2 H+ + NADH + vanillylmandelate in the cytosol. MAR06748 (EC 1.2.1.5), encoded by ALDH3B1 or ALDH3A1 or ALDH3B2 or ALDH1A3. PMID 17379813, 18621017. Closed in the default model.
- 3-methoxy-4-hydroxyphenylglycolaldehyde + H2O + NADP+ -> 2 H+ + NADPH + vanillylmandelate in the cytosol. MAR06749 (EC 1.2.1.5), encoded by ALDH3B1 or ALDH3A1 or ALDH3B2 or ALDH1A3. PMID 17379813, 18621017. Closed in the default model.
- noradrenaline + SAM -> H+ + normetanephrine + SAH in the cytosol. MAR06750 (EC 2.1.1.6), encoded by COMT or LRRC51 or TOMT.
- H2O + normetanephrine + O2 -> 3-methoxy-4-hydroxyphenylglycolaldehyde + H+ + H2O2 + NH3 in the cytosol. MAR06751 (EC 1.4.3.4), encoded by MAOB or MAOA. Closed in the default model.
- H2O + noradrenaline + O2 -> 3,4-dihydroxymandelaldehyde + H+ + H2O2 + NH3 in the cytosol. MAR06752 (EC 1.4.3.4), encoded by MAOB or MAOA.
- dopamine + H2O + O2 -> 3,4-dihydroxyphenylacetaldehyde + H+ + H2O2 + NH3 in the cytosol. MAR06758 (EC 1.4.3.4, 1.4.3.6, 1.4.3.21, 1.4.3.22), encoded by AOC1 or MAOB or AOC3 or AOC2 or MAOA.
- 3,4-dihydroxyphenylacetaldehyde + H2O + NAD+ -> 3,4-dihydroxyphenylacetate + 2 H+ + NADH in the cytosol. MAR06760 (EC 1.2.1.5), encoded by ALDH3B1 or ALDH3A1 or ALDH3B2 or ALDH1A3. Closed in the default model.
- 3,4-dihydroxyphenylacetate + SAM -> H+ + homovanillate + SAH in the cytosol. MAR06762 (EC 2.1.1.6), encoded by COMT or LRRC51 or TOMT.
- 3,4-dihydroxyphenylacetaldehyde + H2O + NADP+ -> 3,4-dihydroxyphenylacetate + 2 H+ + NADPH in the cytosol. MAR06761 (EC 1.2.1.5), encoded by ALDH3B1 or ALDH3A1 or ALDH3B2 or ALDH1A3. Closed in the default model.
- dopamine + SAM -> 3-methoxytyramine + H+ + SAH in the cytosol. MAR06763 (EC 2.1.1.6), encoded by COMT or LRRC51 or TOMT.
- 3-methoxytyramine + H2O + O2 -> 3-methoxy-4-hydroxyphenylacetaldehyde + H+ + H2O2 + NH3 in the cytosol. MAR06764 (EC 1.4.3.4), encoded by MAOB or MAOA. Closed in the default model.
- 3-methoxy-4-hydroxyphenylacetaldehyde + H2O + NAD+ -> 2 H+ + homovanillate + NADH in the cytosol. MAR06766 (EC 1.2.1.5), encoded by ALDH3B1 or ALDH3A1 or ALDH3B2 or ALDH1A3. PMID 17379813, 18621017. Closed in the default model.
- 3-methoxy-4-hydroxyphenylacetaldehyde + H2O + NADP+ -> 2 H+ + homovanillate + NADPH in the cytosol. MAR06767 (EC 1.2.1.5), encoded by ALDH3B1 or ALDH3A1 or ALDH3B2 or ALDH1A3. PMID 1898068. Closed in the default model.
- dopamine + H2O2 -> dopamine-O-quinone + 2 H2O in the cytosol. MAR06808 (EC 1.11.1.7), encoded by PRDX6 or EPX or PXDN or PXDNL or LPO. PMID 9164836. Closed in the default model.
- 5-S-glutathionyl-dopamine <-> dopamine-O-quinone + GSH in the cytosol. MAR06811 (EC 2.5.1.18), encoded by MGST1 or GSTO2 or GSTP1 or MGST2 or GSTT2 or GSTZ1 or GSTT2B or GSTM1 or GSTM5 or GSTM3 or MGST3 or GSTO1 or HPGDS or GSTM4 or GSTA4 or GSTA3 or GSTA5 or GSTK1 or GSTM2 or GSTA1 or GSTA2. PMID 9164836, 10903891.
- dopamine-O-quinone + H2O2 -> dopaminochrome + H+ + 2 H2O in the cytosol. MAR06813 (EC 1.11.1.7, 1.11.1.8, 1.11.2.2), encoded by MPO or TPO or PRDX6 or EPX or LPO. Closed in the default model.
- dopaminochrome + H+ + NADPH <-> leukoaminochrome + NADP+ in the cytosol. MAR06817 (EC 1.6.5.5), encoded by CRYZ. PMID 9164836.
- 5-S-glutathionyl-L-dopa <-> GSH + L-dopaquinone in the cytosol. MAR06883 (EC 2.5.1.18), encoded by MGST1 or GSTO2 or GSTP1 or MGST2 or GSTT2 or GSTZ1 or GSTT2B or GSTM1 or GSTM5 or GSTM3 or MGST3 or GSTO1 or HPGDS or GSTM4 or GSTA4 or GSTA3 or GSTA5 or GSTK1 or GSTM2 or GSTA1 or GSTA2. PMID 10903891, 10903891, 10903891, 10903891.
- 2-carboxy-2,3-dihydro-5,6-dihydroxyindole + L-dopaquinone -> L-dopa + L-dopachrome in the cytosol. MAR06876, no gene assigned. PMID 11744399. Closed in the default model.
- L-dopachrome -> 5,6-dihydroxyindole-2-carboxylate in the cytosol. MAR06888 (EC 5.3.3.12), encoded by DCT. Closed in the default model.
- 2 H+ + O2 + tyrosine -> H2O + L-dopa in the cytosol. MAR06729 (EC 1.14.18.1), encoded by TYR. Closed in the default model.
- AKG + tyrosine -> 4-hydroxyphenylpyruvate + glutamate in the cytosol. MAR06768 (EC 2.6.1.1, 2.6.1.5, 2.6.1.57), encoded by GOT1 or GOT2 or TAT. PMID 15865, 3207426, 4396841, 7719646, 7999802.
- 4-hydroxyphenylpyruvate + O2 -> CO2 + homogentisate in the cytosol. MAR06772 (EC 1.13.11.27), encoded by HPD. PMID 2014797, 3037254, 4627454. Closed in the default model.
- homogentisate + O2 -> 4-maleylacetoacetate + H+ in the cytosol. MAR06774 (EC 1.13.11.5), encoded by HGD. PMID 7705358, 9244427.
- 4-maleylacetoacetate -> fumarylacetoacetate in the cytosol. MAR06776 (EC 5.2.1.2), encoded by GSTZ1.
- fumarylacetoacetate + H2O -> acetoacetate + fumarate + H+ in the cytosol. MAR06778 (EC 3.7.1.2), encoded by FAH. PMID 8364576.
- 4-hydroxyphenylpyruvate + H+ + NADH -> 4-hydroxyphenyllactate + NAD+ in the cytosol. MAR06782 (EC 1.1.1.222, 1.1.1.237), no gene assigned. Closed in the default model.
- 4-hydroxyphenyllactate -> 4-coumarate + H2O in the cytosol. MAR06783, no gene assigned. Closed in the default model.
- 4-coumarate + ATP + CoA -> 4-coumaroyl-CoA + AMP + PPi in the cytosol. MAR06784 (EC 6.2.1.12), no gene assigned. Closed in the default model.
- 4-coumaroyl-CoA + CoA + H2O + NAD+ -> 4-hydroxybenzoyl-CoA + acetyl-CoA + H+ + NADH in the cytosol. MAR06785, no gene assigned. Closed in the default model.
- 4-hydroxybenzoyl-CoA + H2O -> 4-hydroxybenzoate + CoA + H+ in the cytosol. MAR06786 (EC 3.1.2.23), no gene assigned. Closed in the default model.
- 4-hydroxy-2-quinolinecarboxylic acid + glutamate + H2O <-> AKG + kynurenine in the cytosol. MAR04222 (EC 2.6.1.7), encoded by AADAT or KYAT3 or KYAT1. PMID 10756023, 10756023.
- 3-hydroxy-L-kynurenine + AKG -> 4-(2-amino-3-hydroxyphenyl)-2,4-dioxobutanoate + glutamate in the cytosol. MAR04244 (EC 2.6.1.7), encoded by AADAT or KYAT3 or KYAT1. PMID 1017797. Closed in the default model.
- 4-(2-amino-3-hydroxyphenyl)-2,4-dioxobutanoate -> H2O + xanthurenate in the cytosol. MAR04245, no gene assigned. PMID 18124509, 6027578. Closed in the default model.
- 3-hydroxy-L-kynurenine + AKG <-> glutamate + H2O + xanthurenate in the cytosol. MAR04246 (EC 2.6.1.7), encoded by AADAT or KYAT3 or KYAT1. PMID 10559215, 8908429.
- AKG + phenylalanine <-> glutamate + phenylpyruvate in the cytosol. MAR06725 (EC 2.6.1.1, 2.6.1.5, 2.6.1.57), encoded by GOT1 or GOT2 or TAT.
- O2 + phenylpyruvate -> 2-hydroxyphenylacetate + CO2 in the cytosol. MAR06726 (EC 1.13.11.27), encoded by HPD.
- H2O + kynurenine -> alanine + anthranilate + H+ in the cytosol. MAR04224 (EC 3.7.1.3), encoded by KYNU. PMID 12850267, 2243296, 2732805, 377059, 501446, 6027578, 6466295.
- 2 H+ + kynurenine + UDP-glucuronate -> 3-hydroxykynurenine-O-beta-D-glucoside + UDP in the cytosol. MAR06720, no gene assigned.
- 3-hydroxykynurenine-O-beta-D-glucoside + NADH -> 4-(2-amino-3-hydroxyphenyl)-4-oxobutanoic acid-O-glucoside + NAD+ + NH3 in the cytosol. MAR06721 (EC 3.5.4.-), no gene assigned. PMID 10409626.
- H2O + O2 + tyrosine -> 4-hydroxyphenylpyruvate + H+ + H2O2 + NH3 in the cytosol. MAR06770 (EC 1.4.3.2), encoded by IL4I1. PMID 15865, 3207426, 4396841, 7719646, 7999802.
- H+ + tyrosine -> CO2 + tyramine in the cytosol. MAR06787 (EC 4.1.1.28), encoded by DDC.
- H2O + O2 + tyramine -> 4-hydroxyphenylacetaldehyde + H+ + H2O2 + NH3 in the cytosol. MAR06789 (EC 1.4.3.4, 1.4.3.21), encoded by AOC1 or MAOB or AOC3 or AOC2 or MAOA.
- 4-hydroxyphenylacetaldehyde + H2O + NAD+ -> 4-hydroxyphenylacetate + 2 H+ + NADH in the cytosol. MAR06790 (EC 1.2.1.5), encoded by ALDH3B1 or ALDH3A1 or ALDH3B2 or ALDH1A3. Closed in the default model.
- 4-hydroxyphenylacetaldehyde + H2O + NADP+ -> 4-hydroxyphenylacetate + 2 H+ + NADPH in the cytosol. MAR06791 (EC 1.2.1.5), encoded by ALDH3B1 or ALDH3A1 or ALDH3B2 or ALDH1A3.
- O2 + tyrosine -> H2O + L-dopaquinone in the cytosol. MAR06874 (EC 1.14.18.1), encoded by TYR. Closed in the default model.
- O2 + tryptophan -> L-formylkynurenine in the cytosol. MAR04214 (EC 1.13.11.11, 1.13.11.52), encoded by IDO1 or TDO2 or IDO2. PMID 10564724, 446865, 7514170.
- H2O + L-formylkynurenine -> formate + H+ + kynurenine in the cytosol. MAR04216 (EC 3.5.1.49, 3.5.1.9), encoded by AFMID.
- H2O + L-formylkynurenine -> alanine + formylanthranilate + H+ in the cytosol. MAR04218 (EC 3.7.1.3), encoded by KYNU. PMID 11354681, 162555, 17334708, 1772066.
- formylanthranilate + H2O -> anthranilate + formate + H+ in the cytosol. MAR04219 (EC 3.5.1.9), encoded by AFMID. PMID 4140137, 4190298.
- 3-hydroxy-L-kynurenine + H2O + NADP+ -> H+ + kynurenine + NADPH + O2 in the cytosol. MAR04220 (EC 1.14.13.9), encoded by KMO. Closed in the default model.
- 3-hydroxy-L-kynurenine + H2O -> 3-hydroxyanthranilate + alanine in the cytosol. MAR04225 (EC 3.7.1.3), encoded by KYNU.
- 2-amino-3-carboxymuconate semialdehyde + H+ -> 2-aminomuconate semialdehyde + CO2 in the cytosol. MAR04231 (EC 4.1.1.45), encoded by ACMSD. PMID 12140278.
- 2-aminomuconate semialdehyde <-> H+ + H2O + picolinic acid in the cytosol. MAR04232, no gene assigned. PMID 9291104.
- 2-aminomuconate semialdehyde + H2O + NAD+ -> 2-aminomuconate + 2 H+ + NADH in the cytosol. MAR04233 (EC 1.2.1.32), no gene assigned. Closed in the default model.
- 2-aminomuconate + H2O + NADPH -> 2-oxoadipate + NADP+ + NH3 in the cytosol. MAR04235 (EC 1.5.1.-), no gene assigned. Closed in the default model.
- glutaryl-CoA + H+ + ubiquinone -> CO2 + crotonyl-CoA + ubiquinol in the mitochondria. MAR04242 (EC 1.3.8.6), encoded by GCDH. PMID 3081514.
- FAD + glutaryl-CoA + H+ -> CO2 + crotonyl-CoA + FADH2 in the mitochondria. MAR04243 (EC 1.3.8.6), encoded by GCDH.
- H+ + tryptophan -> CO2 + tryptamine in the cytosol. MAR06707 (EC 4.1.1.28), encoded by DDC.
- H2O + O2 + tryptamine -> H+ + H2O2 + indole-3-acetaldehyde + NH3 in the cytosol. MAR06713 (EC 1.4.3.4, 1.4.3.22), encoded by AOC1 or MAOB or MAOA.
- H2O + indole-3-acetaldehyde + NAD+ -> 2 H+ + indoleacetate + NADH in the cytosol. MAR06714 (EC 1.2.1.3), encoded by ALDH3A2 or ALDH2 or ALDH1B1 or ALDH9A1 or ALDH7A1.
- 5-hydroxy-L-tryptophan + O2 -> 5-hydroxy-N-formylkynurenine in the cytosol. MAR06716 (EC 1.13.11.52), encoded by IDO1 or IDO2.
- 5-hydroxy-N-formylkynurenine + H2O -> 5-hydroxykynurenine + formate + H+ in the cytosol. MAR06717 (EC 3.5.1.9), encoded by AFMID.
- 5-hydroxykynurenine + H+ -> 5-hydroxykynurenamine + CO2 in the cytosol. MAR06718 (EC 4.1.1.28), encoded by DDC.
- 5-hydroxykynurenamine + O2 -> 4,6-dihydroxyquinoline + H+ + H2O2 + NH3 in the cytosol. MAR06719 (EC 1.4.3.4), encoded by MAOB or MAOA.
- salsolinol + SAM -> H+ + N-methylsalsolinol + SAH in the cytosol. MAR06736 (EC 2.1.1.6), encoded by COMT or LRRC51 or TOMT. PMID 10556560, 8891913, 10556560, 8891913, 10556560, 8891913, 10556560, 8891913.
- salsolinol-1-carboxylate -> 1,2-dehydrosalsolinol + CO2 + 2 H+ in the cytosol. MAR06740 (EC 4.1.1.28), encoded by DDC. PMID 10556560, 8891913, 10556560, 8891913, 10556560, 8891913, 10556560, 8891913.
- 6,7-dihydroxy-1,2,3,4-tetrahydroisoquinoline + H2O -> dopamine + formaldehyde in the cytosol. MAR06807, no gene assigned. PMID 8891913. Closed in the default model.
- 3,5-diiodo-L-thyronine + NADPH <-> 3-monoiodo-L-thyronine + iodide + NADP+ in the endoplasmic reticulum. MAR06849 (EC 1.97.1.10), encoded by DIO2 or DIO1.
- 3,5-diiodo-L-thyronine + iodide + NADP+ <-> NADPH + triiodothyronine in the endoplasmic reticulum. MAR06841 (EC 1.97.1.10), encoded by DIO2 or DIO1.
- 2-carboxy-2,3-dihydro-5,6-dihydroxyindole + H+ -> L-dopaquinone in the cytosol. MAR06875, no gene assigned. PMID 11744399. Closed in the default model.
- 5-S-cysteinyldopa -> cysteine + L-dopaquinone in the cytosol. MAR06877, no gene assigned. PMID 8931873, 8819121, 8819121, 8931873, 8819121, 8931873. Closed in the default model.
- O2 + phenylalanine -> 2-phenylacetamide + CO2 + H2O in the cytosol. MAR07628 (EC 1.11.1.7), encoded by PRDX6 or EPX or PXDN or PXDNL or LPO.
- 2-phenylacetamide + H2O -> H+ + NH3 + phenylacetate in the cytosol. MAR07756 (EC 3.5.1.4), encoded by FAAH2.
- ATP + CoA + phenylacetate -> AMP + phenylacetyl-CoA + PPi in the cytosol. MAR08794, no gene assigned.
- glutamine + phenylacetyl-CoA -> CoA + phenylacetylglutamine in the cytosol. MAR08795, no gene assigned.
- glycine + phenylacetyl-CoA -> CoA + H+ + phenylacetylglycine in the cytosol. MAR08796 (EC 2.3.1.13), encoded by GLYAT. Closed in the default model.
- O2 + phenylalanine + tetrahydrobiopterin -> 4alpha-hydroxytetrahydrobiopterin + tyrosine in the cytosol. MAR08539 (EC 1.14.16.1), encoded by PAH. Closed in the default model.
- 3,3-diiodo-L-thyronine + iodide + NADP+ -> NADPH + triiodothyronine in the cytosol. MAR06826 (EC 1.97.1.10, 1.97.1.11), encoded by DIO3 or DIO2 or DIO1. Closed in the default model.
- iodide + NADP+ + triiodothyronine <-> NADPH + thyroxine in the cytosol. MAR06854 (EC 1.97.1.10), encoded by DIO2 or DIO1.
- 3,3-diiodo-L-thyronine + PAPS -> 3,3-diiodo-L-thyronine-4-O-sulfate + H+ + PAP in the cytosol. MAR06829 (EC 2.8.2.-), encoded by NDST1 or UST or CHST10 or CHST8 or SULT4A1 or CHST5 or HS6ST1 or NDST4 or CHST4 or CHST7 or HS2ST1 or CHST9 or GAL3ST2 or NDST3 or NDST2 or HS6ST2 or SULT1B1 or CHST2 or GAL3ST3 or CHST6 or HS6ST3 or GAL3ST4 or SULT1C4 or SULT1C2. PMID 10199779, 9463486, 8767510, 11397879, 12039030. Closed in the default model.
- 3,3-diiodo-L-thyronine-4-O-sulfate + H2O -> 3,3-diiodo-L-thyronine + H+ + sulfate in the cytosol. MAR06831 (EC 3.1.6.2), encoded by STS. PMID 8767510, 2765556, 7263841, 11861502, 3988241. Closed in the default model.
- 3,3-diiodo-L-thyronine + iodide + NADP+ -> NADPH + reverse triiodthyronine in the cytosol. MAR06834 (EC 1.97.1.10), encoded by DIO2 or DIO1. Closed in the default model.
- PAPS + reverse triiodthyronine -> 3,5,3-triiodothyronine-4-sulfate + H+ + PAP in the cytosol. MAR06838 (EC 2.8.2.-), encoded by SULT1B1 or SULT1C2. PMID 10199779, 9463486, 8767510, 11397879, 12039030.
- 3,5,3-triiodothyronine-4-sulfate + H2O -> H+ + reverse triiodthyronine + sulfate in the cytosol. MAR06839 (EC 3.1.6.2), encoded by STS. PMID 3988241, 8767510, 2765556, 7263841, 11861502.
- 3,5-diiodo-L-thyronine + PAPS -> 3,5-diiodo-L-thyronine-4-O-sulfate + H+ + PAP in the cytosol. MAR06844 (EC 2.8.2.-), encoded by SULT1B1 or SULT1C2. PMID 10199779, 9463486, 8767510, 11397879, 12039030.
- 3,5-diiodo-L-thyronine-4-O-sulfate + H2O -> 3,5-diiodo-L-thyronine + H+ + sulfate in the cytosol. MAR06845 (EC 3.1.6.2), encoded by STS. PMID 3988241, 8767510, 2765556, 7263841, 11861502.
- 3-monoiodo-L-thyronine + PAPS -> 3-monoiodo-L-thyronine-4-O-sulfate + H+ + PAP in the cytosol. MAR06850 (EC 2.8.2.-), encoded by SULT1B1 or SULT1C2. PMID 10199779, 9463486, 8767510, 11397879, 12039030.
- 3-monoiodo-L-thyronine-4-O-sulfate + H2O -> 3-monoiodo-L-thyronine + H+ + sulfate in the cytosol. MAR06851 (EC 3.1.6.2), encoded by STS. PMID 3988241, 8767510, 2765556, 7263841, 11861502.

Genes: PAH, IDO1, TDO2, IDO2, AFMID, KYNU, KMO, AADAT, KYAT3, KYAT1, ACMSD, GCDH, DDC, AOC1, MAOB, MAOA, ALDH3A2, ALDH2, ALDH1B1, ALDH9A1, ALDH7A1, GOT1, GOT2, TAT, HPD, TH, TYR, COMT, LRRC51, TOMT, DBH, PNMT, ALDH3B1, ALDH3A1, ALDH3B2, ALDH1A3, ADHFE1, ADH6, ADH1A, ADH7, ADH1B, ADH5, ADH4, ADH1C, AOC3, AOC2, IL4I1, HGD, GSTZ1, FAH, PRDX6, EPX, PXDN, PXDNL, LPO, MGST1, GSTO2, GSTP1, MGST2, GSTT2, GSTT2B, GSTM1, GSTM5, GSTM3, MGST3, GSTO1, HPGDS, GSTM4, GSTA4, GSTA3, GSTA5, GSTK1, GSTM2, GSTA1, GSTA2, MPO, TPO, CRYZ, DIO3, DIO2, DIO1, NDST1, UST, CHST10, CHST8, SULT4A1, CHST5, HS6ST1, NDST4, CHST4, CHST7, HS2ST1, CHST9, GAL3ST2, NDST3, NDST2, HS6ST2, SULT1B1, CHST2, GAL3ST3, CHST6, HS6ST3, GAL3ST4, SULT1C4, SULT1C2, STS, DCT, FAAH2, GLYAT

Subsystem: Phenylalanine, tyrosine and tryptophan biosynthesis